Glutathione metabolism in an organism or community that the file does not name
Subsystem of allOutput (diCenzo-GC/S_meliloti_pSymA_swapping), a genome-scale metabolic model of an organism or community that the file does not name. It holds 5 reactions and 10 genes.
The model file names no subsystems; reactions are grouped by the subsystem or pathway that their identifiers have in BiGG, VMH, KEGG or MetaCyc, so a group may be only a fragment of its pathway.

reaction | equation | compartment | EC | gene rule | PMID
rxn00650_c0: membrane alanyl aminopeptidase | H2O + Cys-Gly ⇌ Glycine + L-Cysteine | cytosol | 3.4.11.1, 3.4.11.2, 3.4.11.23 | Annotated_BL225C.CDS.10393 or Annotated_BL225C.CDS.7789 or (Annotated_BL225C.CDS.12275 or Annotated_BL225C.CDS.8614) or Annotated_BL225C.CDS.7920 | -
rxn00351_c0: gamma-L-Glutamyl-L-cysteine:glycine ligase (ADP-forming) | Glycine + ATP + gamma-Glutamylcysteine → H+ + ADP + Phosphate + GSH | cytosol | 6.3.2.3 | Annotated_BL225C.CDS.12373 or Annotated_BL225C.CDS.10579 | -
rxn00350_c0: glutathione hydralase (periplasmic) | H2O + GSH ⇌ L-Glutamate + Cys-Gly | cytosol | 2.3.2.2, 3.4.19.13 | Annotated_BL225C.CDS.13445 | -
rxn00646_c0: L-Glutamate:L-cysteine gamma-ligase (ADP-forming) | ATP + L-Cysteine + L-Glutamate → H+ + ADP + Phosphate + gamma-Glutamylcysteine | cytosol | 6.3.2.2 | Annotated_BL225C.CDS.7528 | -
rxn00086_c0: glutathione:NADP+ oxidoreductase | NADP + 2 GSH ⇌ H+ + NADPH + Oxidized glutathione | cytosol | 1.6.4.2, 1.8.1.7 | Annotated_BL225C.CDS.8739 | -